One subsystem of Path2Models BMID000000142468, a genome-scale metabolic model of Escherichia coli P12b: 8 reactions and 14 genes.
The model assigns no subsystems; reactions are grouped by the KEGG pathway of their KEGG reaction, so a group may be only a fragment of its pathway. Arrows are two-way because the pipeline did not curate directions.

- CoA + acetyl phosphate(2-) ⇌ acetyl-CoA(4-) + phosphate in the intracellular. acetyl-CoA:phosphate acetyltransferase (EC 2.3.1.8), encoded by P12B_c2391 or P12B_c2560 or MetaCyc_GI9X_2431_MONOMER.
- H(+) + L-cysteate(1-) ⇌ CO(2) + taurine in the intracellular. 3-Sulfo-L-alanine carboxy-lyase (taurine-forming) (EC 4.1.1.-, 4.1.1.15, 4.1.1.29), encoded by P12B_c1636 or P12B_c3646.
- CO(2) + ammonioacetaldehyde + succinate(2-) + HSO(3)(-) ⇌ 2-oxoglutarate + taurine + dioxygen in the intracellular. Taurine, 2-oxoglutarate:O2 oxidoreductase (sulfite-forming) (EC 1.14.11.17), encoded by P12B_c0386 or MetaCyc_GI9X_394_MONOMER.
- H2O + NAD(+) + L-glutamate ⇌ H(+) + NADH(2-) + NH4(+) + 2-oxoglutarate in the intracellular. L-glutamate:NAD+ oxidoreductase (deaminating) (EC 1.4.1.2, 1.4.1.3, 1.4.1.4), encoded by P12B_c1323 or P12B_c3329 or P12B_c3330.
- H2O + L-alanine zwitterion + NAD(+) ⇌ H(+) + NADH(2-) + NH4(+) + pyruvate in the intracellular. L-Alanine:NAD+ oxidoreductase (deaminating) (EC 1.4.1.1), encoded by P12B_c2384.
- taurine + (5-L-Glutamyl)-peptide ⇌ a peptide + 5-Glutamyl-taurine in the intracellular. (5-L-glutamyl)-peptide:taurine 5-glutamyltransferase (EC 2.3.2.2), encoded by P12B_c3545.
- H(+) + 3-sulfino-L-alanine ⇌ CO(2) + hypotaurine zwitterion in the intracellular. 3-Sulfino-L-alanine carboxy-lyase (EC 4.1.1.15, 4.1.1.29), encoded by P12B_c1636 or P12B_c3646.
- acetyl phosphate(2-) + ADP ⇌ acetate + ATP in the intracellular. ATP:acetate phosphotransferase (EC 2.7.2.1, 2.7.2.15), encoded by P12B_c2390 or MetaCyc_GI9X_2430_MONOMER.

Subsystem: Taurine and hypotaurine metabolism